One subsystem of AGORA2 Staphylococcus aureus subsp aureus NBRC 100910, a genome-scale metabolic model of Staphylococcus aureus subsp aureus NBRC 100910, version 2.01: 19 reactions and 16 genes.

1. Methyltransferase, EC 2.1.1.-
   5 Methyltetrahydropteroyltri L glutamate + S-Adenosyl-L-homocysteine + H+ <-> S-Adenosyl-L-methionine + Tetrahydropteroyltri L glutamate  (cytosol)
   Genes: SAUA01S_RS06465

2. S-adenosylhomocysteine nucleosidase reversible, EC 3.2.2.9
   S-Adenosyl-L-homocysteine + H2O <-> Adenine + S-Ribosyl-L-homocysteine  (cytosol)
   Genes: SAUA01S_RS00490 and SAUA01S_RS00490

3. S-ribosylhomocysteine cleavage enzyme, EC 4.4.1.21
   S-Ribosyl-L-homocysteine -> 4,5-dihydroxy-2,3-pentanedione + L-homocysteine  (cytosol)
   Genes: SAUA01S_RS12330

4. Cystathionine Beta-Synthase, EC 4.2.1.22
   L-homocysteine + L-serine -> L-cystathionine + H2O  (cytosol)
   Genes: SAUA01S_RS06040

5. Cystathionine G-Lyase, EC 4.4.1.1
   L-cystathionine + H2O -> 2-Oxobutanoate + L-cysteine + Ammonium  (cytosol)
   Genes: SAUA01S_RS06035

6. O-succinylhomoserine lyase (elimination), reversible, EC 4.2.99.9
   H2O + O-Succinyl-L-homoserine <-> 2-Oxobutanoate + H+ + Ammonium + Succinate  (cytosol)
   Genes: SAUA01S_RS06450

7. O-succinylhomoserine lyase reversible, EC 4.2.99.9
   L-cysteine + O-Succinyl-L-homoserine <-> L-cystathionine + H+ + Succinate  (cytosol)
   Genes: SAUA01S_RS06450

8. cystathionine b-lyase, EC 4.4.1.8
   L-cystathionine + H2O -> L-homocysteine + Ammonium + Pyruvate  (cytosol)
   Genes: SAUA01S_RS06455

9. Methionine Synthase, EC 2.1.1.13
   5-Methyltetrahydrofolate + L-homocysteine -> H+ + L-methionine + 5,6,7,8-Tetrahydrofolate  (cytosol)

10. Methionine Adenosyltransferase, EC 2.5.1.6
   ATP + H2O + L-methionine -> S-Adenosyl-L-methionine + phosphate + Diphosphate  (cytosol)
   Genes: SAUA01S_RS11200

11. L-methionine-S-oxide reductase, reversible, EC 1.8.4.13, 1.8.4.14
   L-Methionine Sulfoxide + Reduced thioredoxin <-> H2O + L-methionine + Oxidized thioredoxin  (cytosol)
   Genes: SAUA01S_RS08370 or SAUA01S_RS01410

12. cysteine synthase (Thiosulfate), EC 2.5.1.47
   O-Acetyl-L-serine + Reduced thioredoxin + thiosulfate(2-) <-> Acetate + L-cysteine + H+ + Sulfite + Oxidized thioredoxin  (cytosol)
   Genes: SAUA01S_RS07760 or SAUA01S_RS13150

13. Cysteine Desulfhydrase, EC 4.4.1.1
   L-cysteine + H2O -> Hydrogen sulfide + Ammonium + Pyruvate  (cytosol)
   Genes: SAUA01S_RS06035 or SAUA01S_RS06455

14. cysteine synthase, EC 2.5.1.47
   O-Acetyl-L-serine + Hydrogen sulfide -> Acetate + L-cysteine + H+  (cytosol)
   Genes: SAUA01S_RS13150 or SAUA01S_RS07760

15. O-Acetyl-L-homoserine succinate-lyase (adding cysteine), EC 2.5.1.48
   O-Acetyl-L-homoserine + L-cysteine -> Acetate + L-cystathionine + H+  (cytosol)
   Genes: SAUA01S_RS06450

16. 5 methyltetrahydropteroyltriglutamate homocysteine S methyltransferase, EC 2.1.1.14
   5 Methyltetrahydropteroyltri L glutamate + L-homocysteine -> L-methionine + Tetrahydropteroyltri L glutamate  (cytosol)
   Genes: SAUA01S_RS06465

17. homoserine O-trans-acetylase, EC 2.3.1.31
   Acetyl-CoA + L-homoserine <-> O-Acetyl-L-homoserine + CoA  (cytosol)
   Genes: SAUA01S_RS08035

18. Serine acetyltransferase (EC 2.3.1.30)
   Acetyl-CoA + L-serine -> O-Acetyl-L-serine + CoA  (cytosol)
   Genes: SAUA01S_RS13015

19. L-Serine Ammonia-Lyase Ec:4.3.1.17
   L-serine -> Ammonium + Pyruvate  (cytosol)
   Genes: SAUA01S_RS10435 and SAUA01S_RS10430

Genes: SAUA01S_RS06465, SAUA01S_RS00490, SAUA01S_RS06035, SAUA01S_RS06455, SAUA01S_RS13150, SAUA01S_RS07760, SAUA01S_RS06040, SAUA01S_RS08035, SAUA01S_RS11200, SAUA01S_RS06450, SAUA01S_RS08370, SAUA01S_RS01410, SAUA01S_RS12330, SAUA01S_RS13015, SAUA01S_RS10435, SAUA01S_RS10430

Subsystem: Methionine and cysteine metabolism